Bacterial secretion system - Neisseria meningitidis NZ-05/33 (serogroup B)
KEGG pathway nmz03070
Organism: Neisseria meningitidis NZ-05/33 (serogroup B) (Prokaryotes > Bacteria > Betaproteobacteria > Neisseria)
Projected from a reference pathway through KEGG orthologs, so not all of it need apply to this organism.
Class: Environmental Information Processing > Membrane transport

## Genes
NMBNZ0533_1710: putative type I secretion outer membrane protein, TolC family [K12340]
NMBNZ0533_1711: type I secretion membrane fusion protein, HlyD family [K11003]
NMBNZ0533_1386: type I secretion system ATPase [K11004]
secD (NMBNZ0533_0651): protein-export membrane protein SecD [K03072]
secF (NMBNZ0533_0652): protein-export membrane protein SecF [K03074]
secG (NMBNZ0533_0440): preprotein translocase, SecG subunit [K03075]
secY (NMBNZ0533_0166): preprotein translocase, SecY subunit [K03076]
yajC (NMBNZ0533_0650): preprotein translocase, YajC subunit [K03210]
NMBNZ0533_0423: inner membrane protein OxaA [K03217]
secA (NMBNZ0533_1513): preprotein translocase, SecA subunit [K03070; EC 7.4.2.8]
ftsY (NMBNZ0533_0049): signal recognition particle-docking protein FtsY [K03110]
secB (NMBNZ0533_0536): protein-export chaperone SecB [K03071]
ffh (NMBNZ0533_0299): signal recognition particle protein [K03106; EC 3.6.5.4]
tatA (NMBNZ0533_0645): twin arginine-targeting protein translocase, TatA/E family [K03116]
tatB (NMBNZ0533_0644): twin arginine-targeting protein translocase TatB [K03117]
tatC (NMBNZ0533_0643): twin arginine-targeting protein translocase TatC [K03118]
